Phenylalanine metabolism in Rubrivivax gelatinosus IL144
Subsystem of KBase model GCF_000284255.1, a genome-scale metabolic model of Rubrivivax gelatinosus IL144. It holds 4 reactions and 9 genes.
The model file names no subsystems; reactions are grouped by the subsystem or pathway that their identifiers have in BiGG, VMH, KEGG or MetaCyc, so a group may be only a fragment of its pathway.

1. L-Phenylalanine,tetrahydrobiopterin:oxygen oxidoreductase (4-hydroxylating) (rxn01315_c0), EC 1.14.16.1
   O2 + L-Phenylalanine + Tetrahydrobiopterin → H2O + L-Tyrosine + Dihydrobiopterin  (cytosol)
   Genes: RGE_RS21440
   KEGG R01795

2. (S)-3-hydroxyacyl-CoA:NAD+ oxidoreductase (rxn04750_c0), EC 1.1.1.157, 1.1.1.35
   NAD + 4 H+ + (3S)-3-Hydroxyadipyl-CoA ⇌ NADH + 3-Oxoadipyl-CoA  (cytosol)
   Genes: RGE_RS04505 and RGE_RS15595 and RGE_RS11875
   KEGG R06941

3. L-Phenylalanine:2-oxoglutarate aminotransferase (rxn00493_c0), EC 2.6.1.1, 2.6.1.5, 2.6.1.57
   2-Oxoglutarate + L-Phenylalanine ⇌ L-Glutamate + Phenylpyruvate  (cytosol)
   Genes: (RGE_RS04215 and RGE_RS12435) or (RGE_RS00850 and RGE_RS07555)
   KEGG R00694

4. Phenylpyruvate:oxygen oxidoreductase (hydroxylating,decarboxylating) (rxn00999_c0), EC 1.13.11.27
   O2 + Phenylpyruvate → CO2 + 2-Hydroxyphenylacetate  (cytosol)
   Genes: RGE_RS03105
   KEGG R01372